alpha_day_RS_DM (Subasree514/Flux_Simulations): Reactions with no subsystem (part 2 of 2)
Organism: an organism or community that the file does not name
368 reactions.

178. GLUTATHIONE-PEROXIDASE-RXN:NIL (GLUTATHIONE_PEROXIDASE_RXN_p), EC 1.11.1.9
   2 GSH + HYDROGEN-PEROXIDE -> OXIDIZED-GLUTATHIONE + 2 H2O  (plastid)

179. GLYCEROL 3P pc (GLYCEROL_3P_mc)
   GLYCEROL-3P [mitochondrion] <-> GLYCEROL-3P [cytoplasm]

180. GLYCEROL_3P_pc
   GLYCEROL-3P [plastid] <-> GLYCEROL-3P [cytoplasm]

181. RXN0-5260:Glycerol-3-phosphate dehydrogenase (RXN0_5260_m), EC 1.1.5.3
   GLYCEROL-3P [cytoplasm] + UBIQUINONE [mitochondrion innermembrane interacting with inter membrane space] -> DIHYDROXY-ACETONE-PHOSPHATE [cytoplasm] + UBIQUINOL [mitochondrion innermembrane interacting with inter membrane space]

182. GLYOHMETRANS-RXN:NIL (GLYOHMETRANS_RXN_m), EC 2.1.2.1
   L-Serine + Tetrahydrofolate <-> Glycine + METHYLENE-THF + H2O  (mitochondrion)

183. GCVMULTI-RXN:NIL (GCVMULTI_RXN_m)
   Glycine + NAD + Tetrahydrofolate -> NH3 + CARBON-DIOXIDE + METHYLENE-THF + NADH  (mitochondrion)

184. METHYLENE_THF_mc
   METHYLENE-THF [mitochondrion] <-> METHYLENE-THF [cytoplasm]

185. GLYOHMETRANS-RXN:NIL (GLYOHMETRANS_RXN_c), EC 2.1.2.1
   L-Serine + Tetrahydrofolate <-> Glycine + METHYLENE-THF + H2O  (cytoplasm)

186. GLY_PROTON_vc
   Glycine [cytoplasm] + H+ [vacuole] -> Glycine [vacuole] + H+ [cytoplasm]

187. GLY_PROTON_rev_vc
   Glycine [vacuole] + H+ [vacuole] -> Glycine [cytoplasm] + H+ [cytoplasm]

188. GLY_mc
   Glycine [mitochondrion] <-> Glycine [cytoplasm]

189. GLY_pc
   Glycine [plastid] <-> Glycine [cytoplasm]

190. GLY_xc
   Glycine [peroxisome] <-> Glycine [cytoplasm]

191. METHYLENE_THF_pc
   METHYLENE-THF [plastid] <-> METHYLENE-THF [cytoplasm]

192. GLYOHMETRANS-RXN:NIL (GLYOHMETRANS_RXN_p), EC 2.1.2.1
   L-Serine + Tetrahydrofolate <-> Glycine + METHYLENE-THF + H2O  (plastid)

193. GMP_pc
   GMP [plastid] <-> GMP [cytoplasm]

194. Glycolate_xc
   Glycolate [peroxisome] <-> Glycolate [cytoplasm]

195. GLYCERATE_GLYCOLLATE_pc
   Glycerate [cytoplasm] + Glycolate [plastid] <-> Glycerate [plastid] + Glycolate [cytoplasm]

196. GLY3KIN-RXN:Glycerate kinase (GLY3KIN_RXN_p), EC 2.7.1.31
   ATP + Glycerate -> ADP + 3-Phosphoglycerate + H+  (plastid)

197. GLYCOLLATE_pc
   Glycolate [plastid] <-> Glycolate [cytoplasm]

198. H2O_ec
   H2O [extracellular] <-> H2O [cytoplasm]

199. H2O_mc
   H2O [mitochondrion] <-> H2O [cytoplasm]

200. H2O_pc
   H2O [plastid] <-> H2O [cytoplasm]

201. H2O_xc
   H2O [peroxisome] <-> H2O [cytoplasm]

202. HOMO_CYS_pc
   HOMO-CYS [plastid] <-> HOMO-CYS [cytoplasm]

203. plastidic HS diffusion (HS_pc)
   H2S [plastid] <-> H2S [cytoplasm]

204. H_im
   H+ [mitochondrial intermembrane space] -> H+ [mitochondrion]

205. H_mc
   H+ [cytoplasm] -> H+ [mitochondrion]

206. H_pc
   H+ [plastid] <-> H+ [cytoplasm]

207. H_xc
   H+ [peroxisome] <-> H+ [cytoplasm]

208. ILE_mc
   L-Isoleucine [mitochondrion] <-> L-Isoleucine [cytoplasm]

209. ILE_PROTON_vc
   L-Isoleucine [cytoplasm] + H+ [vacuole] -> L-Isoleucine [vacuole] + H+ [cytoplasm]

210. ILE_PROTON_rev_vc
   L-Isoleucine [vacuole] + H+ [vacuole] -> L-Isoleucine [cytoplasm] + H+ [cytoplasm]

211. ILE_pc
   L-Isoleucine [plastid] <-> L-Isoleucine [cytoplasm]

212. INORGPYROPHOSPHAT-RXN:Inorganic pyrophosphatase (INORGPYROPHOSPHAT_RXN_c), EC 3.6.1.1
   PPi + H2O -> H+ + 2 Pi  (cytoplasm)

213. INORGPYROPHOSPHAT-RXN:Inorganic pyrophosphatase (INORGPYROPHOSPHAT_RXN_m), EC 3.6.1.1
   PPi + H2O -> H+ + 2 Pi  (mitochondrion)

214. INORGPYROPHOSPHAT-RXN:Inorganic pyrophosphatase (INORGPYROPHOSPHAT_RXN_p), EC 3.6.1.1
   PPi + H2O -> H+ + 2 Pi  (plastid)

215. INORGPYROPHOSPHAT-RXN:Inorganic pyrophosphatase (INORGPYROPHOSPHAT_RXN_x), EC 3.6.1.1
   PPi + H2O -> H+ + 2 Pi  (peroxisome)

216. HYPO IPP biosynthesis (IPP_biosynthesis_c)
   3 ACETYL-COA + 3 ATP + 2 NADPH + H2O -> 3 ADP + CARBON-DIOXIDE + 3 CO-A + DELTA3-ISOPENTENYL-PP + 2 NADP + Pi  (cytoplasm)

217. K_ec
   KI [extracellular] + H+ [extracellular] -> KI [cytoplasm] + H+ [cytoplasm]

218. K_rev_vc
   KI [cytoplasm] + H+ [vacuole] -> KI [vacuole] + H+ [cytoplasm]

219. LEU_mc
   L-Leucine [mitochondrion] <-> L-Leucine [cytoplasm]

220. LEU_PROTON_vc
   L-Leucine [cytoplasm] + H+ [vacuole] -> L-Leucine [vacuole] + H+ [cytoplasm]

221. LEU_PROTON_rev_vc
   L-Leucine [vacuole] + H+ [vacuole] -> L-Leucine [cytoplasm] + H+ [cytoplasm]

222. LEU_pc
   L-Leucine [plastid] <-> L-Leucine [cytoplasm]

223. L-ASCORBATE-PEROXIDASE-RXN:L-ascorbate peroxidase (L_ASCORBATE_PEROXIDASE_RXN_m), EC 1.11.1.11
   L-Ascorbate + HYDROGEN-PEROXIDE -> L-DEHYDRO-ASCORBATE + 2 H2O  (mitochondrion)

224. MALATE-DEHYDROGENASE-NADP-RXN (MALATE_DEHYDROGENASE_NADP_RXN_p)
   NADPH + OXALACETIC_ACID + H+ -> L-Malate + NADP  (plastid)

225. MALTODEXGLUCOSID-RXN:NIL (MALTODEXGLUCOSID_RXN_p), EC 3.2.1.20
   STARCH + H2O -> beta-D-Glucose  (plastid)

226. MANNPGUANYLTRANGDP_RXN_c
   GDP-MANNOSE + Pi -> GDP + MANNOSE-1P + H+  (cytoplasm)

227. MDA-FD-Ascorbate_p (MDA_Fd_Ascorbate_p)
   monodehydroascorbate radical + H+ + Reduced_ferredoxins -> L-Ascorbate + Oxidized_ferredoxins  (plastid)

228. L-ASCORBATE-PEROXIDASE-RXN:L-ascorbate peroxidase (L_ASCORBATE_PEROXIDASE_RXN_p), EC 1.11.1.11
   L-Ascorbate + HYDROGEN-PEROXIDE -> L-DEHYDRO-ASCORBATE + 2 H2O  (plastid)

229. MET_pc
   L-Methionine [plastid] <-> L-Methionine [cytoplasm]

230. MET_PROTON_vc
   L-Methionine [cytoplasm] + H+ [vacuole] -> L-Methionine [vacuole] + H+ [cytoplasm]

231. MET_PROTON_rev_vc
   L-Methionine [vacuole] + H+ [vacuole] -> L-Methionine [cytoplasm] + H+ [cytoplasm]

232. Mehler_Reaction_p
   OXYGEN-MOLECULE + Reduced_ferredoxins -> Oxidized_ferredoxins + SUPER-OXIDE  (plastid)

233. Mg_ec
   MGII [extracellular] -> MGII [cytoplasm]

234. MG2_rev_vc
   MGII [cytoplasm] + 2 H+ [vacuole] -> MGII [vacuole] + 2 H+ [cytoplasm]

235. Mitochondrial_ATP_Synthase_m
   3 ADP [mitochondrion] + 10 H+ [mitochondrial intermembrane space] + 3 Pi [mitochondrion] -> 3 ATP [mitochondrion] + 7 H+ [mitochondrion] + 3 H2O [mitochondrion]

236. NADPHoxm_tx
   NADPH + 0.5 OXYGEN-MOLECULE + H+ -> NADP + H2O  (mitochondrion)

237. NADPHoxp_tx
   NADPH + 0.5 OXYGEN-MOLECULE + H+ -> NADP + H2O  (plastid)

238. NH4_ec
   NH3 [extracellular] -> NH3 [cytoplasm]

239. NH4_mc
   NH3 [mitochondrion] <-> NH3 [cytoplasm]

240. NH4_pc
   NH3 [plastid] <-> NH3 [cytoplasm]

241. NH4_vc
   NH3 [vacuole] <-> NH3 [cytoplasm]

242. NITRITE_pc
   Nitrite [cytoplasm] + H+ [cytoplasm] -> Nitrite [plastid] + H+ [plastid]

243. Nitrate_ec
   Nitrate [extracellular] + 2 H+ [extracellular] -> Nitrate [cytoplasm] + 2 H+ [cytoplasm]

244. NITRATE_PROTON_rev_vc
   2 Nitrate [cytoplasm] + H+ [vacuole] -> 2 Nitrate [vacuole] + H+ [cytoplasm]

245. NITRATE_vc
   Nitrate [vacuole] -> Nitrate [cytoplasm]

246. O2_ec
   OXYGEN-MOLECULE [extracellular] <-> OXYGEN-MOLECULE [cytoplasm]

247. NADPHoxc_tx
   NADPH + 0.5 OXYGEN-MOLECULE + H+ -> NADP + H2O  (cytoplasm)

248. O2_mc
   OXYGEN-MOLECULE [mitochondrion] <-> OXYGEN-MOLECULE [cytoplasm]

249. O2_pc
   OXYGEN-MOLECULE [plastid] <-> OXYGEN-MOLECULE [cytoplasm]

250. O2_xc
   OXYGEN-MOLECULE [peroxisome] <-> OXYGEN-MOLECULE [cytoplasm]

251. RXN0-1483:Ferroxidase (RXN0_1483_c), EC 1.16.3.1
   4 FeII + OXYGEN-MOLECULE + 4 H+ -> 4 FeIII + 2 H2O  (cytoplasm)

252. RXN_12541_c
   2 FeII + 2 OXYGEN-MOLECULE -> 2 FeIII + 2 SUPER-OXIDE  (cytoplasm)

253. PALMITATE_pc
   Palmitate [plastid] <-> Palmitate [cytoplasm]

254. PALMITATE_xc
   Palmitate [peroxisome] <-> Palmitate [cytoplasm]

255. PEP_Pi_pc
   PHOSPHO-ENOL-PYRUVATE [plastid] + Pi [cytoplasm] <-> PHOSPHO-ENOL-PYRUVATE [cytoplasm] + Pi [plastid]

256. PHE_pc
   L-Phenylalanine [plastid] <-> L-Phenylalanine [cytoplasm]

257. PHE_PROTON_vc
   L-Phenylalanine [cytoplasm] + H+ [vacuole] -> L-Phenylalanine [vacuole] + H+ [cytoplasm]

258. PHE_PROTON_rev_vc
   L-Phenylalanine [vacuole] + H+ [vacuole] -> L-Phenylalanine [cytoplasm] + H+ [cytoplasm]

259. PHOSPHORYL-CHOLINE_mc (PHOSPHORYL_CHOLINE_mc)
   PHOSPHORYL-CHOLINE [mitochondrion] <-> PHOSPHORYL-CHOLINE [cytoplasm]

260. PHOSPHORYL-ETHANOLAMINE_mc (PHOSPHORYL_ETHANOLAMINE_mc)
   PHOSPHORYL-ETHANOLAMINE [mitochondrion] <-> PHOSPHORYL-ETHANOLAMINE [cytoplasm]

261. PREPHENATE_DEHYDROGENASE_NADP_RXN_p
   NADP + Prephenate -> CARBON-DIOXIDE + NADPH + P-HYDROXY-PHENYLPYRUVATE  (plastid)

262. PROTON_ATPase_c
   ATP [cytoplasm] + H2O [cytoplasm] -> ADP [cytoplasm] + H+ [extracellular] + Pi [cytoplasm]

263. PROTON_PPi_rev_vc
   PPi [cytoplasm] + H2O [cytoplasm] -> H+ [vacuole] + 2 Pi [cytoplasm]

264. Photon_ep
   Photon [extracellular] -> Photon [plastid]

265. Pi_PROTON_mc
   H+ [mitochondrion] + Pi [mitochondrion] <-> H+ [cytoplasm] + Pi [cytoplasm]

266. Pi_ec
   3 H+ [extracellular] + Pi [extracellular] -> 3 H+ [cytoplasm] + Pi [cytoplasm]

267. Pi_xc
   Pi [peroxisome] <-> Pi [cytoplasm]

268. Plastidial_ATP_Synthase_p
   3 ADP [plastid] + 14 H+ [thylakoid] + 3 Pi [plastid] -> 3 ATP [plastid] + 11 H+ [plastid] + 3 H2O [plastid]

269. Protein_Polymerisation_c
   2 GTP + 2 H2O -> 2 GDP + 2 H+ + 2 Pi + Protein polymerisation cost  (cytoplasm)

270. pALA_biomass
   Charged ALA tRNAs + Protein polymerisation cost + Protein processing cost + Protein tranlocation cost + H2O -> ALA_tRNAs + 2 H+ + pALA  (cytoplasm)

271. pARG_biomass
   Charged ARG tRNAs + Protein polymerisation cost + Protein processing cost + Protein tranlocation cost + H2O -> ARG_tRNAs + 2 H+ + pARG  (cytoplasm)

272. pASN_biomass
   Charged ASN tRNAs + Protein polymerisation cost + Protein processing cost + Protein tranlocation cost + H2O -> ASN_tRNAs + 2 H+ + pASN  (cytoplasm)

273. pASP_biomass
   Charged ASP tRNAs + Protein polymerisation cost + Protein processing cost + Protein tranlocation cost + H2O -> ASP_tRNAs + 2 H+ + pASP  (cytoplasm)

274. pCYS_biomass
   Charged CYS tRNAs + Protein polymerisation cost + Protein processing cost + Protein tranlocation cost + H2O -> Charged CYS tRNAs + 2 H+ + pCYS  (cytoplasm)

275. pGLN_biomass
   Charged GLN tRNAs + Protein polymerisation cost + Protein processing cost + Protein tranlocation cost + H2O -> GLN_tRNAs + 2 H+ + pGLN  (cytoplasm)

276. pGLU_biomass
   Charged GLT tRNAs + Protein polymerisation cost + Protein processing cost + Protein tranlocation cost + H2O -> GLT_tRNAs + 2 H+ + pGLU  (cytoplasm)

277. pGLY_biomass
   Charged GLY tRNAs + Protein polymerisation cost + Protein processing cost + Protein tranlocation cost + H2O -> GLY_tRNAs + 2 H+ + pGLY  (cytoplasm)

278. pHIS_biomass
   Charged HIS tRNAs + Protein polymerisation cost + Protein processing cost + Protein tranlocation cost + H2O -> HIS_tRNAs + 2 H+ + pHIS  (cytoplasm)

279. pILE_biomass
   Charged ILE tRNAs + Protein polymerisation cost + Protein processing cost + Protein tranlocation cost + H2O -> ILE_tRNAs + 2 H+ + pILE  (cytoplasm)

280. pLEU_biomass
   Charged LEU tRNAs + Protein polymerisation cost + Protein processing cost + Protein tranlocation cost + H2O -> LEU_tRNAs + 2 H+ + pLEU  (cytoplasm)

281. pLYS_biomass
   Charged LYS tRNAs + Protein polymerisation cost + Protein processing cost + Protein tranlocation cost + H2O -> LYS_tRNAs + 2 H+ + pLYS  (cytoplasm)

282. pMET_biomass
   Charged MET tRNAs + Protein polymerisation cost + Protein processing cost + Protein tranlocation cost + H2O -> MET_tRNAs + 2 H+ + pMET  (cytoplasm)

283. pPHE_biomass
   Charged PHE tRNAs + Protein polymerisation cost + Protein processing cost + Protein tranlocation cost + H2O -> PHE_tRNAs + 2 H+ + pPHE  (cytoplasm)

284. pPRO_biomass
   Charged PRO tRNAs + Protein polymerisation cost + Protein processing cost + Protein tranlocation cost + H2O -> 2 H+ + Charged PRO tRNAs + pPRO  (cytoplasm)

285. pSER_biomass
   Charged SER tRNAs + Protein polymerisation cost + Protein processing cost + Protein tranlocation cost + H2O -> 2 H+ + SER_tRNAs + pSER  (cytoplasm)

286. pTHR_biomass
   Charged THR tRNAs + Protein polymerisation cost + Protein processing cost + Protein tranlocation cost + H2O -> 2 H+ + THR_tRNAs + pTHR  (cytoplasm)

287. pTRP_biomass
   Charged TRP tRNAs + Protein polymerisation cost + Protein processing cost + Protein tranlocation cost + H2O -> 2 H+ + Charged TRP tRNAs + pTRP  (cytoplasm)

288. pTYR_biomass
   Charged TYR tRNAs + Protein polymerisation cost + Protein processing cost + Protein tranlocation cost + H2O -> 2 H+ + TYR_tRNAs + pTYR  (cytoplasm)

289. pVAL_biomass
   Charged VAL tRNAs + Protein polymerisation cost + Protein processing cost + Protein tranlocation cost + H2O -> 2 H+ + VAL_tRNAs + pVAL  (cytoplasm)

290. Protein_Processing_c
   0.306 ATP + 0.306 H2O -> 0.306 ADP + 0.712 H+ + 0.306 Pi + Protein processing cost  (cytoplasm)

291. Protein_Translocation_c
   1.445 ATP + 1.445 H2O -> 1.445 ADP + 2.89 H+ + 1.445 Pi + Protein tranlocation cost  (cytoplasm)

292. RXN0-2301:NIL (RXN0_2301_m), EC 1.3.99.10
   ISOVALERYL-COA [mitochondrion] + UBIQUINONE [mitochondrion innermembrane interacting with cristal space] -> 3-METHYL-CROTONYL-COA [mitochondrion] + UBIQUINOL [mitochondrion innermembrane interacting with cristal space]

293. RXN0-5330:NADH dehydrogenase (ubiquinone) (RXN0_5330_NADP_c), EC 1.6.5.-
   NADPH [cytoplasm] + H+ [cytoplasm] + UBIQUINONE [mitochondrion innermembrane interacting with inter membrane space] -> NADP [cytoplasm] + UBIQUINOL [mitochondrion innermembrane interacting with inter membrane space]

294. RXN0-5330:NADH dehydrogenase (ubiquinone) (RXN0_5330_NADP_mc), EC 1.6.5.-
   NADPH [mitochondrion] + H+ [mitochondrion] + UBIQUINONE [mitochondrion innermembrane interacting with inter membrane space] -> NADP [mitochondrion] + UBIQUINOL [mitochondrion innermembrane interacting with inter membrane space]

295. RXN0-5330:NADH dehydrogenase (ubiquinone) (RXN0_5330_NADP_mi), EC 1.6.5.-
   NADPH [mitochondrion] + H+ [mitochondrion] + UBIQUINONE [mitochondrion innermembrane interacting with cristal space] -> NADP [mitochondrion] + UBIQUINOL [mitochondrion innermembrane interacting with cristal space]

296. RXN0-5330:NADH dehydrogenase (ubiquinone) (RXN0_5330_NAD_c), EC 1.6.5.-
   NADH [cytoplasm] + H+ [cytoplasm] + UBIQUINONE [mitochondrion innermembrane interacting with inter membrane space] -> NAD [cytoplasm] + UBIQUINOL [mitochondrion innermembrane interacting with inter membrane space]

297. RXN0-5330:NADH dehydrogenase (ubiquinone) (RXN0_5330_NAD_mc), EC 1.6.5.-
   NADH [mitochondrion] + H+ [mitochondrion] + UBIQUINONE [mitochondrion innermembrane interacting with inter membrane space] -> NAD [mitochondrion] + UBIQUINOL [mitochondrion innermembrane interacting with inter membrane space]

298. RXN0-5330:NADH dehydrogenase (ubiquinone) (RXN0_5330_NAD_mi), EC 1.6.5.-
   NADH [mitochondrion] + H+ [mitochondrion] + UBIQUINONE [mitochondrion innermembrane interacting with cristal space] -> NAD [mitochondrion] + UBIQUINOL [mitochondrion innermembrane interacting with cristal space]

299. RXN-10773 (RXN_10773_c)
   CELLULOSE + H2O -> beta-D-Glucose  (cytoplasm)

300. RXN-11832 (RXN_11832_m)
   ATP + CMP -> ADP + CDP  (mitochondrion)

301. CDPKIN-RXN:NIL (CDPKIN_RXN_m), EC 2.7.4.6
   ATP + CDP -> ADP + CTP  (mitochondrion)

302. RXN-11832 (RXN_11832_p)
   ATP + CMP -> ADP + CDP  (plastid)

303. CDPKIN-RXN:NIL (CDPKIN_RXN_p), EC 2.7.4.6
   ADP + CTP <-> ATP + CDP  (plastid)

304. CDPREDUCT-RXN:NIL (CDPREDUCT_RXN_p), EC 1.17.4.1
   CDP + Reduced thioredoxin -> dCDP + Oxidized thioredoxin + H2O  (plastid)

305. DCDPKIN-RXN:NIL (DCDPKIN_RXN_p), EC 2.7.4.6
   ATP + dCDP -> ADP + dCTP  (plastid)

306. RXN-12002 (RXN_12002_p)
   ATP + UMP -> ADP + UDP  (plastid)

307. RXN-12486 (RXN_12486_c)
   GDP-D-GLUCOSE + Pi -> GDP + GLC-1-P + H+  (cytoplasm)

308. RXN_14351_pc
   MALTOSE [plastid] -> MALTOSE [cytoplasm]

309. RXN-14903 (RXN_14903_m)
   L-Proline [mitochondrion] + UBIQUINONE [mitochondrion innermembrane interacting with inter membrane space] -> L-DELTA-PYRROLINE_5-CARBOXYLATE [mitochondrion] + H+ [cytoplasm] + UBIQUINOL [mitochondrion innermembrane interacting with inter membrane space]

310. RXN-14903 (RXN_14903_mi)
   L-Proline [mitochondrion] + UBIQUINONE [mitochondrion innermembrane interacting with cristal space] -> L-DELTA-PYRROLINE_5-CARBOXYLATE [mitochondrion] + H+ [mitochondrion] + UBIQUINOL [mitochondrion innermembrane interacting with cristal space]

311. RXN-8001:NIL (RXN_8001_p), EC 1.1.1.23
   L-Histidinol + 2 NAD + H2O -> L-Histidine + 2 NADH + 3 H+  (plastid)

312. RXN-961:NIL (RXN_961_p), EC 4.1.1.-
   D-RIBULOSE-15-P2 + OXYGEN-MOLECULE -> 2-phosphoglycolate + 3-Phosphoglycerate + 2 H+  (plastid)

313. GPH-RXN:Phosphoglycolate phosphatase (GPH_RXN_p), EC 3.1.3.18
   2-phosphoglycolate + H2O -> Glycolate + Pi  (plastid)

314. RXN-9648:3-oxoacyl-[acyl-carrier protein] synthase (RXN_9648_p), EC 2.3.1.41
   Butanoyl_ACPs + MALONYL-COA + H+ -> 3 oxo hexanoyl ACPs + CARBON-DIOXIDE + CO-A  (plastid)

315. RXN-9650:3-oxoacyl-[acyl-carrier protein] synthase (RXN_9650_p), EC 2.3.1.41
   Hexanoyl_ACPs + MALONYL-COA + H+ -> 3 Oxo octanoyl ACPs + CARBON-DIOXIDE + CO-A  (plastid)

316. RXN-9651:3-oxoacyl-[acyl-carrier protein] synthase (RXN_9651_p), EC 2.3.1.41
   MALONYL-COA + Octanoyl_ACPs + H+ -> 3 oxo decanoyl ACPs + CARBON-DIOXIDE + CO-A  (plastid)

317. RXN-9652:3-oxoacyl-[acyl-carrier protein] synthase (RXN_9652_p), EC 2.3.1.41
   Decanoyl_ACPs + MALONYL-COA + H+ -> 3 oxo dodecanoyl ACPs + CARBON-DIOXIDE + CO-A  (plastid)

318. RXN-9653:3-oxoacyl-[acyl-carrier protein] synthase (RXN_9653_p), EC 2.3.1.41
   Dodecanoyl_ACPs + MALONYL-COA + H+ -> 3 oxo myristoyl ACPs + CARBON-DIOXIDE + CO-A  (plastid)

319. RXN-9654:3-oxoacyl-[acyl-carrier protein] synthase (RXN_9654_p), EC 2.3.1.41
   MALONYL-COA + Myristoyl_ACPs + H+ -> 3 oxo palmitoyl ACPs + CARBON-DIOXIDE + CO-A  (plastid)

320. RXN-969:NIL (RXN_969_x), EC 1.1.3.15
   Glycolate + OXYGEN-MOLECULE -> Glyoxalate + HYDROGEN-PEROXIDE  (peroxisome)

321. GLYCINE-AMINOTRANSFERASE-RXN:Glycine aminotransferase (GLYCINE_AMINOTRANSFERASE_RXN_x), EC 2.6.1.4
   L-Glutamate + Glyoxalate <-> 2-KETOGLUTARATE + Glycine  (peroxisome)

322. SERINE-GLYOXYLATE-AMINOTRANSFERASE-RXN:Serine--glyoxylate aminotransferase (SERINE_GLYOXYLATE_AMINOTRANSFERASE_RXN_x), EC 2.6.1.45
   Glyoxalate + L-Serine -> Glycine + OH-PYR  (peroxisome)

323. HYDROXYPYRUVATE_REDUCTASE_RXN_NAD_x
   NADH + OH-PYR + H+ -> Glycerate + NAD  (peroxisome)

324. Glycerate_xc
   Glycerate [peroxisome] <-> Glycerate [cytoplasm]

325. SER_mc
   L-Serine [mitochondrion] <-> L-Serine [cytoplasm]

326. DSERDEAM-RXN:D-serine ammonia-lyase (DSERDEAM_RXN_c), EC 4.3.1.18
   L-Serine -> NH3 + Pyruvate  (cytoplasm)

327. SER_PROTON_vc
   H+ [vacuole] + L-Serine [cytoplasm] -> H+ [cytoplasm] + L-Serine [vacuole]

328. SER_PROTON_rev_vc
   H+ [vacuole] + L-Serine [vacuole] -> H+ [cytoplasm] + L-Serine [cytoplasm]

329. SER_pc
   L-Serine [plastid] <-> L-Serine [cytoplasm]

330. SER_xc
   L-Serine [peroxisome] <-> L-Serine [cytoplasm]

331. SO4_ec
   3 H+ [extracellular] + Sulfate [extracellular] -> 3 H+ [cytoplasm] + Sulfate [cytoplasm]

332. SO4_pc
   Sulfate [plastid] <-> Sulfate [cytoplasm]

333. Sucrose_ec
   H+ [extracellular] + Sucrose [extracellular] -> H+ [cytoplasm] + Sucrose [cytoplasm]

334. SUCROSE_PROTON_vc
   H+ [vacuole] + Sucrose [cytoplasm] -> H+ [cytoplasm] + Sucrose [vacuole]

335. RXN-1781 (RXN_1781_v)
   Sucrose -> FRUCTAN + beta-D-Glucose  (vacuole)

336. SUCROSE_PROTON_rev_vc
   H+ [vacuole] + Sucrose [vacuole] -> H+ [cytoplasm] + Sucrose [cytoplasm]

337. THF_mc
   Tetrahydrofolate [mitochondrion] <-> Tetrahydrofolate [cytoplasm]

338. THF_pc
   Tetrahydrofolate [plastid] <-> Tetrahydrofolate [cytoplasm]

339. THR_pc
   L-Threonine [plastid] <-> L-Threonine [cytoplasm]

340. THR_PROTON_vc
   H+ [vacuole] + L-Threonine [cytoplasm] -> H+ [cytoplasm] + L-Threonine [vacuole]

341. THR_PROTON_rev_vc
   H+ [vacuole] + L-Threonine [vacuole] -> H+ [cytoplasm] + L-Threonine [cytoplasm]

342. TRP_pc
   L-Tryptophan [plastid] <-> L-Tryptophan [cytoplasm]

343. TRP_PROTON_vc
   H+ [vacuole] + L-Tryptophan [cytoplasm] -> H+ [cytoplasm] + L-Tryptophan [vacuole]

344. TRP_PROTON_rev_vc
   H+ [vacuole] + L-Tryptophan [vacuole] -> H+ [cytoplasm] + L-Tryptophan [cytoplasm]

345. TYR_pc
   L-Tyrosine [plastid] <-> L-Tyrosine [cytoplasm]

346. TYR_PROTON_vc
   H+ [vacuole] + L-Tyrosine [cytoplasm] -> H+ [cytoplasm] + L-Tyrosine [vacuole]

347. TYR_PROTON_rev_vc
   H+ [vacuole] + L-Tyrosine [vacuole] -> H+ [cytoplasm] + L-Tyrosine [cytoplasm]

348. UDPGLUCEPIM-RXN:UDP-glucose 4-epimerase (UDPGLUCEPIM_RXN_c), EC 5.1.3.2
   UDP_GLUCOSE <-> UDP-D-Galactose  (cytoplasm)

349. UDPKIN-RXN:NIL (UDPKIN_RXN_c), EC 2.7.4.6
   ATP + UDP <-> ADP + UTP  (cytoplasm)

350. UDPKIN-RXN:NIL (UDPKIN_RXN_p), EC 2.7.4.6
   ATP + UDP <-> ADP + UTP  (plastid)

351. CTPSYN-RXN:CTP synthetase (CTPSYN_RXN_p), EC 6.3.4.2
   ATP + L-Glutamine + UTP + H2O -> ADP + CTP + L-Glutamate + 2 H+ + Pi  (plastid)

352. HYPO HMBPP synthesis (HMBPP_synthesis_p)
   ATP + CTP + Glyceraldehyde3-phosphate + NADPH + 3 H+ + Pyruvate + 2 Reduced_ferredoxins -> ADP + CARBON-DIOXIDE + CMP + HYDROXY-METHYL-BUTENYL-DIP + NADP + 2 Oxidized_ferredoxins + PPi + H2O  (plastid)

353. UDPREDUCT-RXN:NIL (UDPREDUCT_RXN_p), EC 1.17.4.1
   Reduced thioredoxin + UDP -> dUDP + Oxidized thioredoxin + H2O  (plastid)

354. DUDPKIN-RXN:NIL (DUDPKIN_RXN_p), EC 2.7.4.6
   ATP + dUDP -> ADP + dUTP  (plastid)

355. DUTP-PYROP-RXN:dUTP pyrophosphatase (DUTP_PYROP_RXN_p), EC 3.6.1.23
   dUTP + H2O -> dUMP + PPi + H+  (plastid)

356. UREA_mc
   Urea [mitochondrion] <-> Urea [cytoplasm]

357. VAL_mc
   L-Valine [mitochondrion] <-> L-Valine [cytoplasm]

358. VAL_PROTON_vc
   H+ [vacuole] + L-Valine [cytoplasm] -> H+ [cytoplasm] + L-Valine [vacuole]

359. VAL_PROTON_rev_vc
   H+ [vacuole] + L-Valine [vacuole] -> H+ [cytoplasm] + L-Valine [cytoplasm]

360. VAL_pc
   L-Valine [plastid] <-> L-Valine [cytoplasm]

361. WATER_vc
   H2O [vacuole] <-> H2O [cytoplasm]

362. X5P_Pi_pc
   Pi [cytoplasm] + XYLULOSE-5-PHOSPHATE [plastid] <-> Pi [plastid] + XYLULOSE-5-PHOSPHATE [cytoplasm]

363. ASN_PROTON_rev_vc
   L-Asparagine [vacuole] + H+ [vacuole] -> L-Asparagine [cytoplasm] + H+ [cytoplasm]

364. ASN_PROTON_vc
   L-Asparagine [cytoplasm] + H+ [vacuole] -> L-Asparagine [vacuole] + H+ [cytoplasm]

365. FRU_PROTON_rev_vc
   FRU [cytoplasm] + H+ [vacuole] -> FRU [vacuole] + H+ [cytoplasm]

366. FRU_vc
   FRU [vacuole] -> FRU [cytoplasm]

367. L_ALPHA_ALANINE_PROTON_rev_vc
   L-ALPHA-ALANINE [vacuole] + H+ [vacuole] -> L-ALPHA-ALANINE [cytoplasm] + H+ [cytoplasm]

368. L_ALPHA_ALANINE_PROTON_vc
   L-ALPHA-ALANINE [cytoplasm] + H+ [vacuole] -> L-ALPHA-ALANINE [vacuole] + H+ [cytoplasm]